ec042 (PaulineGHG/aucomana): NAD(P)/NADPH interconversion
Organism: an organism or community that the file does not name
3 reactions and 22 genes.

1. probable inorganic polyphosphate/ATP NAD kinase (NAD-KIN-RXN)
   NAD+ + ATP → H+ + NADP+ + ADP  (cytosol)
   Genes: EC042_2814

2. NADH dehydrogenase (NADH-DEHYDROG-A-RXN)
   5 H+ [cytosol] + a ubiquinone [cytosol] + NADH [cytosol] ⇌ 4 H+ [extracellular] + NAD+ [cytosol] + an ubiquinol [cytosol]
   Genes: (EC042_2526) or (EC042_2524) or (EC042_2522) or (EC042_2528) or (EC042_2525) or (EC042_1179) or (EC042_2527) or (EC042_1164) or (EC042_2523) or (EC042_2517) or (EC042_2519) or (EC042_3266) or (EC042_2520) or (EC042_2518) or (EC042_2529) or (EC042_2521) or (EC042_0961) or (EC042_0338)

3. soluble pyridine nucleotide transhydrogenase (PYRNUTRANSHYDROGEN-RXN)
   NAD+ + NADPH ⇌ NADP+ + NADH  (cytosol)
   Genes: (EC042_4337) or (EC042_1770) or (EC042_1771)

Genes: EC042_2814, EC042_2526, EC042_2524, EC042_2522, EC042_2528, EC042_2525, EC042_1179, EC042_2527, EC042_1164, EC042_2523, EC042_2517, EC042_2519, EC042_3266, EC042_2520, EC042_2518, EC042_2529, EC042_2521, EC042_0961, EC042_0338, EC042_4337, EC042_1770, EC042_1771